Heme synthesis in Streptococcus agalactiae GB00264
Subsystem of AGORA2 Streptococcus agalactiae GB00264, a genome-scale metabolic model of Streptococcus agalactiae GB00264, version 2.01. It holds 7 reactions and 1 gene.

reaction | equation | compartment | EC | gene rule | PMID
FCLTc: Ferrochelatase, Cytosol | Fe2+ + Protoporphyrin → 2 H+ + Protoheme | cytosol | - | - | -
G1SAT: glutamate-1-semialdehyde aminotransferase | L-Glutamate 1-semialdehyde ⇌ 5-Amino-4-oxopentanoate | cytosol | 5.4.3.8 | - | -
PPBNGS: Porphobilinogen Synthase | 2 5-Amino-4-oxopentanoate → 2 H2O + H+ + Porphobilinogen | cytosol | 4.2.1.24 | - | -
HMBS: Hydroxymethylbilane Synthase | H2O + 4 Porphobilinogen → Hydroxymethylbilane + 4 Ammonium | cytosol | 2.5.1.61, 4.3.1.8 | - | -
UPP3S: Uroporphyrinogen-Iii Synthase | Hydroxymethylbilane → H2O + Uroporphyrinogen III | cytosol | 4.2.1.75 | - | -
UPPDC1: Uroporphyrinogen Decarboxylase (Uroporphyrinogen Iii) | 4 H+ + Uroporphyrinogen III → 4 CO2 + Coproporphyrinogen III | cytosol | 4.1.1.37 | - | -
CPPPGO: Coproporphyrinogen Oxidase (O2 Required) | Coproporphyrinogen III + 2 H+ + O2 → 2 CO2 + 2 H2O + Protoporphyrinogen IX | cytosol | 1.3.3.3 | SAG0322_RS113610 | -